A KEGG organism pathway
Organism: Helicobacter pylori oki422 (Prokaryotes > Bacteria > Campylobacterota > Helicobacter)
Projected from a reference pathway through KEGG orthologs, so not all of it need apply to this organism.

## Reaction sequence 1
(1) L-Serine <=> O-Acetyl-L-serine. L-Serine + Acetyl-CoA <=> O-Acetyl-L-serine + CoA (R00586, EC 2.3.1.30). Catalysed by serine O-acetyltransferase: HPOKI422_06435.
(2) O-Acetyl-L-serine + Hydrogen sulfide => L-Cysteine. O-Acetyl-L-serine + Hydrogen sulfide <=> L-Cysteine + Acetate (R00897, EC 2.5.1.47). Catalysed by cysteine synthase: HPOKI422_00830.

## Reaction sequence 2 (genes listed for only part of it)
(1) L-Aspartate => 4-Phospho-L-aspartate. ATP + L-Aspartate <=> ADP + 4-Phospho-L-aspartate (R00480, EC 2.7.2.4). Catalysed by aspartate kinase: HPOKI422_06550.
(2) 4-Phospho-L-aspartate => L-Aspartate 4-semialdehyde. L-Aspartate 4-semialdehyde + Orthophosphate + NADP+ <=> 4-Phospho-L-aspartate + NADPH + H+ (R02291, EC 1.2.1.11). Catalysed by aspartate-semialdehyde dehydrogenase: HPOKI422_06300.
(3) L-Aspartate 4-semialdehyde <=> L-Homoserine. L-Homoserine + NAD+ <=> L-Aspartate 4-semialdehyde + NADH + H+ (R01773, EC 1.1.1.3). Catalysed by homoserine dehydrogenase: HPOKI422_02900. Alternatively: L-Homoserine + NADP+ <=> L-Aspartate 4-semialdehyde + NADPH + H+ (R01775, EC 1.1.1.3). Catalysed by homoserine dehydrogenase: HPOKI422_02900.
(4) L-Homoserine <=> O-Succinyl-L-homoserine. Reaction R01777. No gene is listed for this step.
(5) O-Succinyl-L-homoserine => L-Cystathionine. Reaction R03260. No gene is listed for this step.
(6) From the product of step 3: L-Homoserine => O-Phospho-L-homoserine. ATP + L-Homoserine <=> ADP + O-Phospho-L-homoserine (R01771, EC 2.7.1.39). Catalysed by homoserine kinase: HPOKI422_02280.
(7) O-Phospho-L-homoserine => L-Cystathionine. Reaction R13363. No gene is listed for this step.
(8) L-Cystathionine => L-Homocysteine. L-Cystathionine + H2O <=> L-Homocysteine + Ammonia + Pyruvate (R01286, EC 4.4.1.13). Catalysed by cysteine-S-conjugate beta-lyase: HPOKI422_00825.
(9) L-Homocysteine => L-Methionine. Reaction R00946 or R04405. No gene is listed for this step.

## Reaction sequence 3 (genes listed for only part of it)
(1) L-Methionine => S-Adenosyl-L-methionine. Orthophosphate + Diphosphate + S-Adenosyl-L-methionine <=> ATP + L-Methionine + H2O (R00177, EC 2.5.1.6). Catalysed by S-adenosylmethionine synthetase: HPOKI422_01275.
(2) S-Adenosyl-L-methionine => S-Adenosyl-L-homocysteine. S-Adenosyl-L-methionine + DNA cytosine <=> S-Adenosyl-L-homocysteine + 5-Methylcytosine in DNA (R04858, EC 2.1.1.37). Catalysed by DNA (cytosine-5)-methyltransferase 1: HPOKI422_00515, HPOKI422_02045, HPOKI422_02585, HPOKI422_05935.
(3) S-Adenosyl-L-homocysteine => L-Homocysteine. Reaction R00192. No gene is listed for this step.
(4) L-Serine + L-Homocysteine => L-Cystathionine. Reaction R01290. No gene is listed for this step.

## Further reactions
- S-Adenosylmethioninamine => 5'-Methylthioadenosine. S-Adenosylmethioninamine + Putrescine <=> 5'-Methylthioadenosine + Spermidine (R01920, EC 2.5.1.16). Catalysed by spermidine synthase: speE (HPOKI422_02845).
- 5'-Methylthioadenosine => 5-Methylthio-D-ribose. 5'-Methylthioadenosine + H2O <=> Adenine + 5-Methylthio-D-ribose (R01401, EC 3.2.2.9). Catalysed by adenosylhomocysteine/aminodeoxyfutalosine nucleosidase: HPOKI422_00735.
- S-Adenosyl-L-homocysteine => S-Ribosyl-L-homocysteine. S-Adenosyl-L-homocysteine + H2O <=> S-Ribosyl-L-homocysteine + Adenine (R00194, EC 3.2.2.9). Catalysed by adenosylhomocysteine/aminodeoxyfutalosine nucleosidase: HPOKI422_00735.
- S-Ribosyl-L-homocysteine => L-Homocysteine. S-Ribosyl-L-homocysteine <=> (S)-4,5-Dihydroxypentane-2,3-dione + L-Homocysteine (R01291, EC 4.4.1.21). Catalysed by S-ribosylhomocysteine lyase: HPOKI422_00820.
- 2-Oxobutanoate <=> (S)-2-Aminobutanoate. (S)-2-Aminobutanoate + 2-Oxoglutarate <=> 2-Oxobutanoate + L-Glutamate (R10991, EC 2.6.1.42). Catalysed by branched-chain amino acid aminotransferase: HPOKI422_07455.
- L-Cysteine <=> Pyruvate. L-Cysteine + H2O <=> Hydrogen sulfide + Pyruvate + Ammonia (R00782, EC 4.4.1.13). Catalysed by cysteine-S-conjugate beta-lyase: HPOKI422_00825.
- 3-Sulfino-L-alanine => 3-Sulfinylpyruvate. 3-Sulfino-L-alanine + 2-Oxoglutarate <=> 3-Sulfinylpyruvate + L-Glutamate (R02619, EC 2.6.1.1). Catalysed by aspartate aminotransferase: HPOKI422_03665.
- L-Cysteine <=> Mercaptopyruvate. L-Cysteine + 2-Oxoglutarate <=> Mercaptopyruvate + Glutamate (R00896, EC 2.6.1.1). Catalysed by aspartate aminotransferase: HPOKI422_03665.
- L-Cysteate <=> 3-Sulfopyruvate. L-Cysteate + 2-Oxoglutarate <=> 3-Sulfopyruvate + L-Glutamate (R02433, EC 2.6.1.1). Catalysed by aspartate aminotransferase: HPOKI422_03665.
- L-Cystine => Thiocysteine. L-Cystine + H2O <=> Pyruvate + Ammonia + Thiocysteine (R02408, EC 4.4.1.13). Catalysed by cysteine-S-conjugate beta-lyase: HPOKI422_00825.
- L-Serine => Dehydroalanine. L-Serine <=> Dehydroalanine + H2O (R00590, EC 4.3.1.17). Catalysed by L-serine dehydratase: HPOKI422_00945.
- 3-Phosphonooxypyruvate <=> 3-Phospho-D-glycerate. 3-Phospho-D-glycerate + NAD+ <=> 3-Phosphonooxypyruvate + NADH + H+ (R01513, EC 1.1.1.95). Catalysed by D-3-phosphoglycerate dehydrogenase / 2-oxoglutarate reductase: HPOKI422_05575.
- O-Phospho-L-serine => L-Cysteine. O-Phospho-L-serine + Hydrogen sulfide <=> L-Cysteine + Orthophosphate (R07274, EC 2.5.1.47). Catalysed by cysteine synthase: HPOKI422_00830.

This pathway is Cysteine and methionine metabolism - Helicobacter pylori oki422.
KEGG pathway hpyf00270
Class: Metabolism > Amino acid metabolism

Cysteine and methionine are sulfur-containing amino acids. Cysteine is synthesized from serine through different pathways in different organism groups. In bacteria and plants, cysteine is converted from serine (via acetylserine) by transfer of hydrogen sulfide. In animals, methionine-derived homocysteine is used as sulfur source and its condensation product with serine (cystathionine) is converted to cysteine. Cysteine is metabolized to pyruvate in multiple routes. Methionine is an essential amino acid, which animals cannot synthesize. In bacteria and plants, methionine is synthesized from aspartate. S-Adenosylmethionine (SAM), synthesized from methionine and ATP, is a methyl group donor in many important transfer reactions including DNA methylation for regulation of gene expression. SAM may also be used to regenerate methionine in the methionine salvage pathway.

## Modules complete in this genome
- Cysteine biosynthesis, serine => cysteine (M00021)
